One subsystem of blankName (saracardoso/Metabolic_Models), a genome-scale metabolic model of Homo sapiens: 35 reactions and 21 genes.

reaction | equation | compartment | EC | gene rule | PMID
MAR05258 | albumin + 608 ATP + 1216 H2O => 608 ADP + 63 alanine + 27 arginine + 17 asparagine + 36 aspartate + 35 cysteine + 62 glutamate + 20 glutamine + 13 glycine + 619 H+ + 16 histidine + 9 isoleucine + 64 leucine + 60 lysine + 7 methionine + 35 phenylalanine + 608 Pi + 24 proline + 28 serine + 29 threonine + 2 tryptophan + 19 tyrosine + 43 valine | cytosol | - | ALB | - Closed in the default model.
MAR05259 | albumin [lysosome] + 608 ATP [lysosome] + 1216 H2O [lysosome] => 608 ADP [lysosome] + 63 alanine [lysosome] + 27 arginine [lysosome] + 17 asparagine [lysosome] + 36 aspartate [lysosome] + 35 cysteine [lysosome] + 62 glutamate [lysosome] + 20 glutamine [lysosome] + 13 glycine [lysosome] + 619 H+ [cytosol] + 16 histidine [lysosome] + 9 isoleucine [lysosome] + 64 leucine [lysosome] + 60 lysine [lysosome] + 7 methionine [lysosome] + 35 phenylalanine [lysosome] + 608 Pi [lysosome] + 24 proline [lysosome] + 28 serine [lysosome] + 29 threonine [lysosome] + 2 tryptophan [lysosome] + 19 tyrosine [lysosome] + 43 valine [lysosome] | several | - | CTSA or CTSG or LGMN or CTSZ or CTSH or CTSC or CTSD or NAPSA or CTSL or CTSV or CTSK or CTSS or CTSB or TPP1 or CTSW or CTSF or CTSE or CTSO | - Closed in the default model.
MAR05260 | antichymotrypsin + 422 ATP + 844 H2O => 422 ADP + 34 alanine + 16 arginine + 19 asparagine + 25 aspartate + 3 cysteine + 29 glutamate + 17 glutamine + 16 glycine + 434 H+ + 9 histidine + 20 isoleucine + 59 leucine + 26 lysine + 14 methionine + 25 phenylalanine + 422 Pi + 16 proline + 30 serine + 29 threonine + 3 tryptophan + 9 tyrosine + 24 valine | cytosol | - | - | - Closed in the default model.
MAR05261 | antichymotrypsin + 422 ATP + 844 H2O => 422 ADP + 34 alanine + 16 arginine + 19 asparagine + 25 aspartate + 3 cysteine + 29 glutamate + 17 glutamine + 16 glycine + 434 H+ + 9 histidine + 20 isoleucine + 59 leucine + 26 lysine + 14 methionine + 25 phenylalanine + 422 Pi + 16 proline + 30 serine + 29 threonine + 3 tryptophan + 9 tyrosine + 24 valine | lysosome | - | CTSA or CTSG or LGMN or CTSZ or CTSH or CTSC or CTSD or NAPSA or CTSL or CTSV or CTSK or CTSS or CTSB or TPP1 or CTSW or CTSF or CTSE or CTSO | - Closed in the default model.
MAR05262 | antitrypsin + 417 ATP + 834 H2O => 417 ADP + 26 alanine + 7 arginine + 19 asparagine + 24 aspartate + 3 cysteine + 32 glutamate + 18 glutamine + 24 glycine + 432 H+ + 13 histidine + 20 isoleucine + 51 leucine + 34 lysine + 10 methionine + 27 phenylalanine + 417 Pi + 19 proline + 25 serine + 30 threonine + 3 tryptophan + 6 tyrosine + 27 valine | cytosol | - | - | - Closed in the default model.
MAR05263 | antitrypsin + 417 ATP + 834 H2O => 417 ADP + 26 alanine + 7 arginine + 19 asparagine + 24 aspartate + 3 cysteine + 32 glutamate + 18 glutamine + 24 glycine + 432 H+ + 13 histidine + 20 isoleucine + 51 leucine + 34 lysine + 10 methionine + 27 phenylalanine + 417 Pi + 19 proline + 25 serine + 30 threonine + 3 tryptophan + 6 tyrosine + 27 valine | lysosome | - | CTSA or CTSG or LGMN or CTSZ or CTSH or CTSC or CTSD or NAPSA or CTSL or CTSV or CTSK or CTSS or CTSB or TPP1 or CTSW or CTSF or CTSE or CTSO | - Closed in the default model.
MAR05264 | apoB100 + 4560 ATP + 9120 H2O => 4560 ADP + 275 alanine + 150 arginine + 247 asparagine + 233 aspartate + 25 cysteine + 298 glutamate + 230 glutamine + 207 glycine + 4584 H+ + 115 histidine + 285 isoleucine + 533 leucine + 357 lysine + 79 methionine + 224 phenylalanine + 4560 Pi + 171 proline + 392 serine + 300 threonine + 37 tryptophan + 151 tyrosine + 252 valine | cytosol | - | - | - Closed in the default model.
MAR05265 | apoB100 + 4560 ATP + 9120 H2O => 4560 ADP + 275 alanine + 150 arginine + 247 asparagine + 233 aspartate + 25 cysteine + 298 glutamate + 230 glutamine + 207 glycine + 4584 H+ + 115 histidine + 285 isoleucine + 533 leucine + 357 lysine + 79 methionine + 224 phenylalanine + 4560 Pi + 171 proline + 392 serine + 300 threonine + 37 tryptophan + 151 tyrosine + 252 valine | lysosome | - | CTSA or CTSG or LGMN or CTSZ or CTSH or CTSC or CTSD or NAPSA or CTSL or CTSV or CTSK or CTSS or CTSB or TPP1 or CTSW or CTSF or CTSE or CTSO | -
MAR05266 | apo-[ACP] + 123 ATP + 246 H2O => 123 ADP + 11 alanine + 9 arginine + asparagine + 8 aspartate + 2 cysteine + 5 glutamate + 7 glutamine + 6 glycine + 123 H+ + histidine + 4 isoleucine + 20 leucine + 4 lysine + 5 methionine + 3 phenylalanine + 123 Pi + 9 proline + 8 serine + 6 threonine + 4 tyrosine + 11 valine | cytosol | - | - | - Closed in the default model.
MAR05267 | 86 ATP + 172 H2O + mitoApo-[ACP] => 86 ADP + 3 alanine + arginine + asparagine + 13 aspartate + cysteine + 9 glutamate + 3 glutamine + 3 glycine + 100 H+ + histidine + 8 isoleucine + 10 leucine + 7 lysine + 5 methionine + 3 phenylalanine + 86 Pi + 5 proline + 3 serine + threonine + 4 tyrosine + 6 valine | mitochondria | - | - | - Closed in the default model.
MAR05268 | apoC1 + 82 ATP + 164 H2O => 82 ADP + 5 alanine + 4 arginine + asparagine + 4 aspartate + 8 glutamate + 3 glutamine + 3 glycine + 81 H+ + 4 isoleucine + 12 leucine + 9 lysine + 2 methionine + 4 phenylalanine + 82 Pi + 4 proline + 9 serine + 3 threonine + tryptophan + 7 valine | cytosol | - | - | - Closed in the default model.
MAR05269 | apoC2 + 100 ATP + 200 H2O => 100 ADP + 7 alanine + 2 arginine + asparagine + 4 aspartate + 8 glutamate + 8 glutamine + 5 glycine + 104 H+ + isoleucine + 15 leucine + 6 lysine + 3 methionine + 4 phenylalanine + 100 Pi + 5 proline + 9 serine + 10 threonine + tryptophan + 5 tyrosine + 7 valine | cytosol | - | - | - Closed in the default model.
MAR05270 | apoC3 + 98 ATP + 196 H2O => 98 ADP + 15 alanine + 4 arginine + 7 aspartate + 5 glutamate + 6 glutamine + 3 glycine + 100 H+ + histidine + 11 leucine + 6 lysine + 3 methionine + 4 phenylalanine + 98 Pi + 3 proline + 12 serine + 5 threonine + 3 tryptophan + 2 tyrosine + 9 valine | cytosol | - | - | - Closed in the default model.
MAR05271 | 2673 ATP + fibrinogen + 5346 H2O => 2673 ADP + 134 alanine + 134 arginine + 138 asparagine + 176 aspartate + 48 cysteine + 186 glutamate + 110 glutamine + 262 glycine + 2747 H+ + 62 histidine + 104 isoleucine + 166 leucine + 154 lysine + 48 methionine + 98 phenylalanine + 2673 Pi + 114 proline + 278 serine + 182 threonine + 60 tryptophan + 98 tyrosine + 122 valine | cytosol | - | - | - Closed in the default model.
MAR05272 | 2673 ATP + fibrinogen + 5346 H2O => 2673 ADP + 134 alanine + 134 arginine + 138 asparagine + 176 aspartate + 48 cysteine + 186 glutamate + 110 glutamine + 262 glycine + 2747 H+ + 62 histidine + 104 isoleucine + 166 leucine + 154 lysine + 48 methionine + 98 phenylalanine + 2673 Pi + 114 proline + 278 serine + 182 threonine + 60 tryptophan + 98 tyrosine + 122 valine | lysosome | - | CTSA or CTSG or LGMN or CTSZ or CTSH or CTSC or CTSD or NAPSA or CTSL or CTSV or CTSK or CTSS or CTSB or TPP1 or CTSW or CTSF or CTSE or CTSO | - Closed in the default model.
MAR05273 | 405 ATP + 810 H2O + haptoglobin => 405 ADP + 30 alanine + 9 arginine + 21 asparagine + 25 aspartate + 12 cysteine + 25 glutamate + 17 glutamine + 31 glycine + 411 H+ + 13 histidine + 18 isoleucine + 31 leucine + 35 lysine + 5 methionine + 8 phenylalanine + 405 Pi + 21 proline + 18 serine + 22 threonine + 8 tryptophan + 21 tyrosine + 36 valine | cytosol | - | - | - Closed in the default model.
MAR05274 | 405 ATP + 810 H2O + haptoglobin => 405 ADP + 30 alanine + 9 arginine + 21 asparagine + 25 aspartate + 12 cysteine + 25 glutamate + 17 glutamine + 31 glycine + 411 H+ + 13 histidine + 18 isoleucine + 31 leucine + 35 lysine + 5 methionine + 8 phenylalanine + 405 Pi + 21 proline + 18 serine + 22 threonine + 8 tryptophan + 21 tyrosine + 36 valine | lysosome | - | CTSA or CTSG or LGMN or CTSZ or CTSH or CTSC or CTSD or NAPSA or CTSL or CTSV or CTSK or CTSS or CTSB or TPP1 or CTSW or CTSF or CTSE or CTSO | - Closed in the default model.
MAR05275 | 809 ATP + 1618 H2O + plasminogen => 809 ADP + 37 alanine + 42 arginine + 40 asparagine + 36 aspartate + 48 cysteine + 56 glutamate + 31 glutamine + 62 glycine + 810 H+ + 24 histidine + 22 isoleucine + 48 leucine + 49 lysine + 11 methionine + 21 phenylalanine + 809 Pi + 69 proline + 56 serine + 61 threonine + 19 tryptophan + 30 tyrosine + 48 valine | cytosol | - | - | - Closed in the default model.
MAR05276 | 809 ATP + 1618 H2O + plasminogen => 809 ADP + 37 alanine + 42 arginine + 40 asparagine + 36 aspartate + 48 cysteine + 56 glutamate + 31 glutamine + 62 glycine + 810 H+ + 24 histidine + 22 isoleucine + 48 leucine + 49 lysine + 11 methionine + 21 phenylalanine + 809 Pi + 69 proline + 56 serine + 61 threonine + 19 tryptophan + 30 tyrosine + 48 valine | lysosome | - | CTSA or CTSG or LGMN or CTSZ or CTSH or CTSC or CTSD or NAPSA or CTSL or CTSV or CTSK or CTSS or CTSB or TPP1 or CTSW or CTSF or CTSE or CTSO | - Closed in the default model.
MAR05277 | 621 ATP + 1242 H2O + prothrombin => 621 ADP + 42 alanine + 44 arginine + 25 asparagine + 35 aspartate + 26 cysteine + 51 glutamate + 26 glutamine + 49 glycine + 634 H+ + 13 histidine + 22 isoleucine + 51 leucine + 29 lysine + 9 methionine + 21 phenylalanine + 621 Pi + 33 proline + 38 serine + 36 threonine + 14 tryptophan + 21 tyrosine + 37 valine | cytosol | - | - | - Closed in the default model.
MAR05278 | 621 ATP + 1242 H2O + prothrombin => 621 ADP + 42 alanine + 44 arginine + 25 asparagine + 35 aspartate + 26 cysteine + 51 glutamate + 26 glutamine + 49 glycine + 634 H+ + 13 histidine + 22 isoleucine + 51 leucine + 29 lysine + 9 methionine + 21 phenylalanine + 621 Pi + 33 proline + 38 serine + 36 threonine + 14 tryptophan + 21 tyrosine + 37 valine | lysosome | - | CTSA or CTSG or LGMN or CTSZ or CTSH or CTSC or CTSD or NAPSA or CTSL or CTSV or CTSK or CTSS or CTSB or TPP1 or CTSW or CTSF or CTSE or CTSO | - Closed in the default model.
MAR05279 | MAM00186c + 697 ATP + 1394 H2O => 697 ADP + 61 alanine + 27 arginine + 34 asparagine + 45 aspartate + 40 cysteine + 42 glutamate + 17 glutamine + 52 glycine + 699 H+ + 19 histidine + 15 isoleucine + 65 leucine + 58 lysine + 10 methionine + 28 phenylalanine + 697 Pi + 32 proline + 41 serine + 30 threonine + 8 tryptophan + 26 tyrosine + 48 valine | cytosol | - | - | - Closed in the default model.
MAR05280 | MAM00186l + 697 ATP + 1394 H2O => 697 ADP + 61 alanine + 27 arginine + 34 asparagine + 45 aspartate + 40 cysteine + 42 glutamate + 17 glutamine + 52 glycine + 699 H+ + 19 histidine + 15 isoleucine + 65 leucine + 58 lysine + 10 methionine + 28 phenylalanine + 697 Pi + 32 proline + 41 serine + 30 threonine + 8 tryptophan + 26 tyrosine + 48 valine | lysosome | - | CTSA or CTSG or LGMN or CTSZ or CTSH or CTSC or CTSD or NAPSA or CTSL or CTSV or CTSK or CTSS or CTSB or TPP1 or CTSW or CTSF or CTSE or CTSO | - Closed in the default model.
MAR05281 | apoE + 316 ATP + 632 H2O => 316 ADP + 39 alanine + 34 arginine + asparagine + 11 aspartate + 2 cysteine + 40 glutamate + 32 glutamine + 18 glycine + 320 H+ + 2 histidine + 2 isoleucine + 41 leucine + 13 lysine + 8 methionine + 4 phenylalanine + 316 Pi + 8 proline + 14 serine + 12 threonine + 8 tryptophan + 4 tyrosine + 24 valine | cytosol | - | - | - Closed in the default model.
MAR05282 | apoE + 316 ATP + 632 H2O => 316 ADP + 39 alanine + 34 arginine + asparagine + 11 aspartate + 2 cysteine + 40 glutamate + 32 glutamine + 18 glycine + 320 H+ + 2 histidine + 2 isoleucine + 41 leucine + 13 lysine + 8 methionine + 4 phenylalanine + 316 Pi + 8 proline + 14 serine + 12 threonine + 8 tryptophan + 4 tyrosine + 24 valine | lysosome | - | CTSA or CTSG or LGMN or CTSZ or CTSH or CTSC or CTSD or NAPSA or CTSL or CTSV or CTSK or CTSS or CTSB or TPP1 or CTSW or CTSF or CTSE or CTSO | -
MAR05283 | apoA1 + 266 ATP + 532 H2O => 266 ADP + 23 alanine + 17 arginine + 5 asparagine + 16 aspartate + 30 glutamate + 19 glutamine + 11 glycine + 273 H+ + 6 histidine + 41 leucine + 22 lysine + 4 methionine + 8 phenylalanine + 266 Pi + 10 proline + 16 serine + 12 threonine + 5 tryptophan + 7 tyrosine + 15 valine | cytosol | - | - | - Closed in the default model.
MAR05284 | apoA1 + 266 ATP + 532 H2O => 266 ADP + 23 alanine + 17 arginine + 5 asparagine + 16 aspartate + 30 glutamate + 19 glutamine + 11 glycine + 273 H+ + 6 histidine + 41 leucine + 22 lysine + 4 methionine + 8 phenylalanine + 266 Pi + 10 proline + 16 serine + 12 threonine + 5 tryptophan + 7 tyrosine + 15 valine | lysosome | - | CTSA or CTSG or LGMN or CTSZ or CTSH or CTSC or CTSD or NAPSA or CTSL or CTSV or CTSK or CTSS or CTSB or TPP1 or CTSW or CTSF or CTSE or CTSO | - Closed in the default model.
MAR05285 | 284 ATP + 568 H2O + STAR => 284 ADP + 21 alanine + 20 arginine + 11 asparagine + 10 aspartate + 5 cysteine + 22 glutamate + 17 glutamine + 21 glycine + 277 H+ + 6 histidine + 10 isoleucine + 31 leucine + 19 lysine + 12 methionine + 6 phenylalanine + 284 Pi + 12 proline + 20 serine + 12 threonine + 5 tryptophan + 4 tyrosine + 21 valine | lysosome | - | CTSA or CTSG or LGMN or CTSZ or CTSH or CTSC or CTSD or NAPSA or CTSL or CTSV or CTSK or CTSS or CTSB or TPP1 or CTSW or CTSF or CTSE or CTSO | - Closed in the default model.
MAR05286 | 192 ATP + GM2A + 384 H2O => 192 ADP + 10 alanine + 4 arginine + 3 asparagine + 9 aspartate + 8 cysteine + 11 glutamate + 4 glutamine + 13 glycine + 197 H+ + 3 histidine + 12 isoleucine + 28 leucine + 11 lysine + 4 methionine + 5 phenylalanine + 192 Pi + 19 proline + 20 serine + 10 threonine + 3 tryptophan + 4 tyrosine + 12 valine | lysosome | - | CTSA or CTSG or LGMN or CTSZ or CTSH or CTSC or CTSD or NAPSA or CTSL or CTSV or CTSK or CTSS or CTSB or TPP1 or CTSW or CTSF or CTSE or CTSO | - Closed in the default model.
MAR05287 | apocytochrome-C + 324 ATP + 648 H2O => 324 ADP + 38 alanine + 23 arginine + 5 asparagine + 14 aspartate + 6 cysteine + 15 glutamate + 7 glutamine + 28 glycine + 316 H+ + 10 histidine + 6 isoleucine + 37 leucine + 14 lysine + 14 methionine + 10 phenylalanine + 324 Pi + 26 proline + 25 serine + 10 threonine + 3 tryptophan + 14 tyrosine + 20 valine | lysosome | - | CTSA or CTSG or LGMN or CTSZ or CTSH or CTSC or CTSD or NAPSA or CTSL or CTSV or CTSK or CTSS or CTSB or TPP1 or CTSW or CTSF or CTSE or CTSO | - Closed in the default model.
MAR05288 | 349 ATP + glycogenin + 698 H2O => 349 ADP + 22 alanine + 12 arginine + 12 asparagine + 26 aspartate + 6 cysteine + 15 glutamate + 14 glutamine + 18 glycine + 360 H+ + 9 histidine + 12 isoleucine + 39 leucine + 18 lysine + 8 methionine + 20 phenylalanine + 349 Pi + 15 proline + 31 serine + 25 threonine + 7 tryptophan + 13 tyrosine + 28 valine | cytosol | 4.2.1.134 | HACD1 or HACD2 | 10395894, 10721716, 15489334, 8602861, 8661012
MAR05290 | apoB48 + 4562 ATP + 9124 H2O => 4562 ADP + 276 alanine + 150 arginine + 245 asparagine + 234 aspartate + 24 cysteine + 297 glutamate + 231 glutamine + 207 glycine + 4587 H+ + 114 histidine + 287 isoleucine + 536 leucine + 356 lysine + 79 methionine + 224 phenylalanine + 4562 Pi + 171 proline + 393 serine + 299 threonine + 37 tryptophan + 153 tyrosine + 250 valine | lysosome | - | CTSA or CTSG or LGMN or CTSZ or CTSH or CTSC or CTSD or NAPSA or CTSL or CTSV or CTSK or CTSS or CTSB or TPP1 or CTSW or CTSF or CTSE or CTSO | -
MAR05291 | 474 ATP + 948 H2O + LPL => 474 ADP + 34 alanine + 22 arginine + 20 asparagine + 22 aspartate + 10 cysteine + 31 glutamate + 13 glutamine + 32 glycine + 470 H+ + 16 histidine + 25 isoleucine + 38 leucine + 35 lysine + 7 methionine + 21 phenylalanine + 474 Pi + 20 proline + 43 serine + 25 threonine + 9 tryptophan + 17 tyrosine + 35 valine | lysosome | - | - | - Closed in the default model.
MAR09817 | 104 ATP + 208 H2O + thioredoxin => 104 ADP + 8 alanine + 3 asparagine + 7 aspartate + 5 cysteine + 10 glutamate + 5 glutamine + 5 glycine + 109 H+ + histidine + 4 isoleucine + 6 leucine + 12 lysine + 3 methionine + 9 phenylalanine + 104 Pi + 3 proline + 7 serine + 4 threonine + tryptophan + tyrosine + 11 valine | cytosol | - | - | - Closed in the default model.
MAR09818 | 165 ATP + 330 H2O + mitothioredoxin => 165 ADP + 11 alanine + 9 arginine + 4 asparagine + 12 aspartate + 3 cysteine + 6 glutamate + 10 glutamine + 10 glycine + 163 H+ + 3 histidine + 9 isoleucine + 15 leucine + 11 lysine + 4 methionine + 6 phenylalanine + 165 Pi + 12 proline + 8 serine + 12 threonine + 2 tryptophan + 2 tyrosine + 17 valine | cytosol | - | - | - Closed in the default model.

Genes: ALB, CTSA, CTSG, LGMN, CTSZ, CTSH, CTSC, CTSD, NAPSA, CTSL, CTSV, CTSK, CTSS, CTSB, TPP1, CTSW, CTSF, CTSE, CTSO, HACD1, HACD2

Subsystem: Protein degradation